One carbon pool by folate in Armatimonadetes bacterium UBA1398
Subsystem of 1953131.0 (lanl/friendlyNets), a genome-scale metabolic model of Armatimonadetes bacterium UBA1398. It holds 7 reactions and 4 genes.
The model file names no subsystems; reactions are grouped by the subsystem or pathway that their identifiers have in BiGG, VMH, KEGG or MetaCyc, so a group may be only a fragment of its pathway.

- 5-Methyltetrahydrofolate + NADP <-> 5-10-Methylenetetrahydrofolate + NADPH + H+ in the cytosol. 5-methyltetrahydrofolate:NADP+ oxidoreductase (EC 1.5.1.20), encoded by MCX8052897.1.
- NADP + 5-10-Methylenetetrahydrofolate <-> 5-10-Methenyltetrahydrofolate + NADPH in the cytosol. 5,10-methylenetetrahydrofolate:NADP+ oxidoreductase (EC 1.5.1.5), encoded by MCX8052182.1.
- H2O + 5-10-Methenyltetrahydrofolate <-> 10-Formyltetrahydrofolate + H+ in the cytosol. 5,10-Methenyltetrahydrofolate 5-hydrolase(decyclizing) (EC 3.5.4.9), encoded by MCX8052182.1.
- H2O + 5-10-Methenyltetrahydrofolate <-> 5-Formyltetrahydrofolate + H+ in the cytosol. S-Aminomethyldihydrolipoylprotein:(6S)-tetrahydrofolate aminomethyltransferase (ammonia-forming) (EC 2.1.2.10), encoded by MCX8053067.1.
- Folate + NADPH + H+ -> Dihydrofolate + NADP in the cytosol. Dihydrofolate:NADP+ oxidoreductase (EC 1.5.1.3), no gene assigned.
- NADPH + H+ + Dihydrofolate -> NADP + Tetrahydrofolate in the cytosol. 5,6,7,8-Tetrahydrofolate:NADP+ oxidoreductase (EC 1.5.1.3), no gene assigned.
- ATP + Formate + Tetrahydrofolate -> ADP + Phosphate + 10-Formyltetrahydrofolate in the cytosol. Formate:tetrahydrofolate ligase (ADP-forming) (EC 6.3.4.3), encoded by MCX8052899.1.